Cardiolipin Biosynthesis CL(18:0/22:6(4Z,7Z,10Z,13Z,16Z,19Z)/18:2(9Z,12Z)/18:2(9Z,12Z)) (SMP0093863, PW094884)

Organism: Rattus norvegicus
Category: Metabolite Pathway / Metabolic

Summary:
Cardiolipin (CL) is an important component of the inner mitochondrial membrane where it constitutes about 20% of the total lipid composition. It is essential for the optimal function of numerous enzymes that are involved in mitochondrial energy metabolism (Wikipedia). Cardiolipin biosynthesis occurs mainly in the mitochondria, but there also exists an alternative synthesis route for CDP-diacylglycerol that takes place in the endoplasmic reticulum. This second route may supplement this pathway. All membrane-localized enzymes are coloured dark green in the image. First, dihydroxyacetone phosphate (or glycerone phosphate) from glycolysis is used by the cytosolic enzyme glycerol-3-phosphate dehydrogenase [NAD(+)] to synthesize sn-glycerol 3-phosphate. Second, the mitochondrial outer membrane enzyme glycerol-3-phosphate acyltransferase esterifies an acyl-group to the sn-1 position of sn-glycerol 3-phosphate to form 1-acyl-sn-glycerol 3-phosphate (lysophosphatidic acid or LPA). Third, the enzyme 1-acyl-sn-glycerol-3-phosphate acyltransferase converts LPA into phosphatidic acid (PA or 1,2-diacyl-sn-glycerol 3-phosphate) by esterifying an acyl-group to the sn-2 position of the glycerol backbone. PA is then transferred to the inner mitochondrial membrane to continue cardiolipin synthesis. Fourth, magnesium-dependent phosphatidate cytidylyltransferase catalyzes the conversion of PA into CDP-diacylglycerol. Fifth, CDP-diacylglycerol--glycerol-3-phosphate 3-phosphatidyltransferase synthesizes phosphatidylglycerophosphate (PGP). Sixth, phosphatidylglycerophosphatase and protein-tyrosine phosphatase dephosphorylates PGP to form phosphatidylglycerol (PG). Last, cardiolipin synthase catalyzes the synthesis of cardiolipin by transferring a phosphatidyl group from a second CDP-diacylglycerol to PG. It requires a divalent metal cation cofactor.

Proteins:
Phosphatidate cytidylyltransferase (Cds2, G3V8W2); Phosphatidylglycerophosphatase and protein-tyrosine phosphatase 1 (Ptpmt1, G3V7B6); CDP-diacylglycerol--glycerol-3-phosphate 3-phosphatidyltransferase (Pgs1, D4A5W8); Cardiolipin synthase (CMP-forming) (Crls1, Q5U2V5); Glycerol-3-phosphate dehydrogenase [NAD(+)] (Gpd1l, D3ZAP9); Glycerol-3-phosphate acyltransferase 2, mitochondrial (Gpat2, D3ZI76); 1-acylglycerol-3-phosphate O-acyltransferase 1

Metabolites:
CDP-DG(18:0/22:6(4Z,7Z,10Z,13Z,16Z,19Z)); CDP-DG(18:2(9Z,12Z)/18:2(9Z,12Z)); CL(18:0/22:6(4Z,7Z,10Z,13Z,16Z,19Z)/18:2(9Z,12Z)/18:2(9Z,12Z)); Coenzyme A; Cytidine monophosphate; Cytidine triphosphate; Dihydroxyacetone phosphate; Docosahexaenoyl-CoA; Glycerol 3-phosphate; Hydrogen Ion; LPA(18:0/0:0); NAD; NADH; PA(18:0/22:6(4Z,7Z,10Z,13Z,16Z,19Z)); PG(18:0/22:6(4Z,7Z,10Z,13Z,16Z,19Z)); PGP(18:0/22:6(4Z,7Z,10Z,13Z,16Z,19Z)); Phosphate; Pyrophosphate; Stearoyl-CoA; Water

Steps:
1. NADH + Dihydroxyacetone phosphate + Hydrogen Ion => NAD + Glycerol 3-phosphate; catalysed by Glycerol-3-phosphate dehydrogenase [NAD(+)], cytoplasmic (Gpd1l)
2. Stearoyl-CoA + Glycerol 3-phosphate => Coenzyme A + LPA(18:0/0:0); catalysed by Glycerol-3-phosphate acyltransferase 2, mitochondrial (Gpat2)
3. Docosahexaenoyl-CoA + LPA(18:0/0:0) => Coenzyme A + PA(18:0/22:6(4Z,7Z,10Z,13Z,16Z,19Z)); catalysed by 1-acylglycerol-3-phosphate O-acyltransferase 1
4. Transport: PA(18:0/22:6(4Z,7Z,10Z,13Z,16Z,19Z)) [Mitochondrial Outer Membrane] => PA(18:0/22:6(4Z,7Z,10Z,13Z,16Z,19Z)) [Mitochondrial Inner Membrane]
5. Cytidine triphosphate + PA(18:0/22:6(4Z,7Z,10Z,13Z,16Z,19Z)) => CDP-DG(18:0/22:6(4Z,7Z,10Z,13Z,16Z,19Z)) + Pyrophosphate; catalysed by Phosphatidate cytidylyltransferase (Cds2); EC 2.7.7.41
6. CDP-DG(18:0/22:6(4Z,7Z,10Z,13Z,16Z,19Z)) + Glycerol 3-phosphate => Cytidine monophosphate + PGP(18:0/22:6(4Z,7Z,10Z,13Z,16Z,19Z)); catalysed by CDP-diacylglycerol--glycerol-3-phosphate 3-phosphatidyltransferase (Pgs1); EC 2.7.8.5
7. Water + PGP(18:0/22:6(4Z,7Z,10Z,13Z,16Z,19Z)) => PG(18:0/22:6(4Z,7Z,10Z,13Z,16Z,19Z)) + Phosphate; catalysed by Phosphatidylglycerophosphatase and protein-tyrosine phosphatase 1 (Ptpmt1)
8. PG(18:0/22:6(4Z,7Z,10Z,13Z,16Z,19Z)) + CDP-DG(18:2(9Z,12Z)/18:2(9Z,12Z)) => Cytidine monophosphate + CL(18:0/22:6(4Z,7Z,10Z,13Z,16Z,19Z)/18:2(9Z,12Z)/18:2(9Z,12Z)); catalysed by Cardiolipin synthase (CMP-forming) (Crls1)

Linked pathways:
Glycolysis via Dihydroxyacetone phosphate

References:
PMID 15057822, PMID 22673903, PMID 15489334, PMID 15632090